One subsystem of KBase model GCF_000011805.1, a genome-scale metabolic model of Aliivibrio fischeri ES114: 7 reactions and 6 genes.
The model file names no subsystems; reactions are grouped by the subsystem or pathway that their identifiers have in BiGG, VMH, KEGG or MetaCyc, so a group may be only a fragment of its pathway.

1. ATP:4-amino-5-hydroxymethyl-2-methylpyrimidine 5-phosphotransferase, EC 2.7.1.49
   ATP + Toxopyrimidine ⇌ ADP + H+ + 4-Amino-5-phosphomethyl-2-methylpyrimidine  (cytosol)
   Genes: thiD

2. ATP:4-amino-2-methyl-5-phosphomethylpyrimidine phosphotransferase, EC 2.7.4.7
   ATP + H+ + 4-Amino-5-phosphomethyl-2-methylpyrimidine ⇌ ADP + 4-Amino-2-methyl-5-diphosphomethylpyrimidine  (cytosol)
   Genes: thiD

3. 2-methyl-4-amino-5-hydroxymethylpyrimidine-diphosphate:4-methyl-5-(2-phosphoethyl)-thiazole 2-methyl-4-aminopyridine-5-methenyltransferase, EC 2.5.1.3
   4-Methyl-5--2-phosphoethyl-thiazole + 4-Amino-2-methyl-5-diphosphomethylpyrimidine ⇌ PPi + Thiamine phosphate  (cytosol)
   Genes: thiE and thiE

4. ATP:thiamin-phosphate phosphotransferase, EC 2.7.4.16
   ATP + H+ + Thiamine phosphate ⇌ ADP + TPP  (cytosol)
   Genes: thiL

5. ATP:thiamine phosphotransferase, EC 2.7.1.89
   ATP + Thiamin ⇌ ADP + H+ + Thiamine phosphate  (cytosol)
   Genes: thiK

6. 1-Deoxy-D-xylulose-5-phosphate pyruvate-lyase (carboxylating), EC 2.2.1.7
   Pyruvate + H+ + Glyceraldehyde3-phosphate → CO2 + 1-deoxy-D-xylulose5-phosphate  (cytosol)
   Genes: dxs

7. ATP:4-methyl-5-(2-hydroxyethyl)-thiazole 2-phosphotransferase, EC 2.7.1.50
   ATP + 4-Methyl-5--2-hydroxyethyl-thiazole ⇌ ADP + H+ + 4-Methyl-5--2-phosphoethyl-thiazole  (cytosol)
   Genes: thiM

Genes: thiE, thiD, dxs, thiM, thiL, thiK

Subsystem: Thiamine metabolism